One subsystem of PlantCoreMetabolism v1.3.0 (cropsinsilico/ODE_FBA_Photosynthesis2021), a genome-scale metabolic model of an organism or community that the file does not name: 3 reactions and 25 genes.

- 4 H+ [plastid] + 2 PLASTOQUINONE [plastid] + 2 H2O [plastid] + 4 Photon [plastid] => 4 H+ [thylakoid] + OXYGEN-MOLECULE [plastid] + 2 PLASTOQUINOL_1 [plastid]. PSII-RXN:NIL (EC 1.10.3.-), encoded by Glyma.19G093600 or Glyma.09G073900 or Glyma.01G153500 or Glyma.06G073600 or Glyma.03G123100 or Glyma.06G055500 or Glyma.05G073600 or Glyma.15G174200 or Glyma.19G227400 or Glyma.06G122400 or Glyma.19G126700 or Glyma.06G217900 or Glyma.04G241000 or Glyma.17G262400 or Glyma.06G014500 or Glyma.04G055300 or Glyma.14G224100 or Glyma.04G072300 or Glyma.09G067700.
- H+ + 2 Reduced_ferredoxins + NADP <=> NADPH + 2 Oxidized_ferredoxins in the plastid. 1.18.1.2-RXN:Ferredoxin--NADP(+) reductase, encoded by Glyma.01G165700 or Glyma.16G127300 or Glyma.09G024100 or Glyma.02G047600 or Glyma.11G077600 or Glyma.15G130100.
- Oxidized_ferredoxins + Photon + Plastocyanin_Reduced => Oxidized_Plastocyanins + Reduced_ferredoxins in the plastid. RXN490-3650:NIL (EC 1.97.1.-), no gene assigned.

Genes: Glyma.19G093600, Glyma.09G073900, Glyma.01G153500, Glyma.06G073600, Glyma.03G123100, Glyma.06G055500, Glyma.05G073600, Glyma.15G174200, Glyma.19G227400, Glyma.06G122400, Glyma.19G126700, Glyma.06G217900, Glyma.04G241000, Glyma.17G262400, Glyma.06G014500, Glyma.04G055300, Glyma.14G224100, Glyma.04G072300, Glyma.09G067700, Glyma.01G165700, Glyma.16G127300, Glyma.09G024100, Glyma.02G047600, Glyma.11G077600, Glyma.15G130100

Subsystem: photosynthesislightreactions